Results_151012_glucose_0.25_iMM904_NADcorrected_1127_FTHFLm (tlawrence3/Tasmanian-Devil): Glycerophospholipid metabolism
Organism: Saccharomyces cerevisiae S288C
5 reactions and 5 genes.
The model file names no subsystems; reactions are grouped by the subsystem or pathway that their identifiers have in BiGG, VMH, KEGG or MetaCyc, so a group may be only a fragment of its pathway.

1. Choline kinase, EC 2.7.1.32
   ATP + Choline => ADP + Choline_phosphate + H  (cytosol)
   Genes: CKI1 [YLR133W]

2. Choline phosphate cytididyltransferase, EC 2.7.7.15
   Choline_phosphate + CTP + H => CDPcholine + Diphosphate  (cytosol)
   Genes: PCT1 [YGR202C]

3. Ethanolamine kinase, EC 2.7.1.82
   ATP + Ethanolamine => ADP + Ethanolamine_phosphate + H  (cytosol)
   Genes: EKI1 [YDR147W]

4. Phosphoethanolamine cytidyltransferase, EC 2.7.7.14
   CTP + Ethanolamine_phosphate + H => CDPethanolamine + Diphosphate  (cytosol)
   Genes: ECT1 [YGR007W]

5. Glycerol 3 phosphate dehydrogenase  NAD, EC 1.1.1.8, 1.1.1.94
   Dihydroxyacetone_phosphate + H + Nicotinamide adenine dinucleotide reduced => Glycerol 3 phosphate + Nicotinamide adenine dinucleotide  (cytosol)
   Genes: GPD1 [YDL022W]

Genes: PCT1, CKI1, EKI1, GPD1, ECT1